Citrate cycle (TCA cycle) in Mycoplasma gallisepticum VA94_7994-1-7P
Subsystem of Path2Models BMID000000142137, a genome-scale metabolic model of Mycoplasma gallisepticum VA94_7994-1-7P. It holds 9 reactions and 4 genes.
The model assigns no subsystems; reactions are grouped by the KEGG pathway of their KEGG reaction, so a group may be only a fragment of its pathway. Arrows are two-way because the pipeline did not curate directions.

- H(+) + H(+) + pyruvate + Thiamine diphosphate <-> CO(2) + 2-Hydroxyethyl-ThPP in the intracellular. pyruvate:thiamin diphosphate acetaldehydetransferase (decarboxylating) (EC 1.2.4.1, 2.2.1.6, 4.1.1.1), encoded by HFMG94VAA_3688 or HFMG94VAA_3694 or HFMG94VAA_3678 or HFMG94VAA_3682.
- H(+) + [Dihydrolipoyllysine-residue acetyltransferase] S-acetyldihydrolipoyllysine + Thiamine diphosphate <-> 2-Hydroxyethyl-ThPP + Enzyme N6-(lipoyl)lysine in the intracellular. R03270 (EC 1.2.4.1), encoded by HFMG94VAA_3688 or HFMG94VAA_3694 or HFMG94VAA_3678 or HFMG94VAA_3682.
- H(+) + NADH(2-) + Enzyme N6-(lipoyl)lysine <-> dihydrolipoylprotein + NAD(+) in the intracellular. enzyme N6-(dihydrolipoyl)lysine:NAD+ oxidoreductase (EC 1.8.1.4), encoded by HFMG94VAA_3678 or HFMG94VAA_3682 or HFMG94VAA_3688 or HFMG94VAA_3694.
- dihydrolipoylprotein + acetyl-CoA(4-) <-> CoA + [Dihydrolipoyllysine-residue acetyltransferase] S-acetyldihydrolipoyllysine in the intracellular. acetyl-CoA:enzyme N6-(dihydrolipoyl)lysine S-acetyltransferase (EC 2.3.1.12), encoded by HFMG94VAA_3682 or HFMG94VAA_3678 or HFMG94VAA_3688 or HFMG94VAA_3694.
- dihydrolipoylprotein + succinyl-CoA(5-) <-> CoA + [Dihydrolipoyllysine-residue succinyltransferase] S-succinyldihydrolipoyllysine in the intracellular. succinyl-CoA:enzyme N6-(dihydrolipoyl)lysine S-succinyltransferase (EC 2.3.1.61), encoded by HFMG94VAA_3678.
- [Dihydrolipoyllysine-residue succinyltransferase] S-succinyldihydrolipoyllysine + Thiamine diphosphate <-> 3-Carboxy-1-hydroxypropyl-ThPP + Enzyme N6-(lipoyl)lysine in the intracellular. R03316 (EC 1.2.4.2), encoded by HFMG94VAA_3678.
- 2 H(+) + 2-oxoglutarate + Thiamine diphosphate <-> CO(2) + 3-Carboxy-1-hydroxypropyl-ThPP in the intracellular. R00621 (EC 1.2.4.2), encoded by HFMG94VAA_3678.
- H(+) + CO(2) + reduced ferredoxin + acetyl-CoA(4-) <-> CoA + oxidized ferredoxin + pyruvate in the intracellular. pyruvate:ferredoxin 2-oxidoreductase (CoA-acetylating) (EC 1.2.7.-, 1.2.7.1), encoded by HFMG94VAA_3678 or HFMG94VAA_3682 or HFMG94VAA_3688 or HFMG94VAA_3694.
- 2 H(+) + CO(2) + 2 reduced ferredoxin + succinyl-CoA(5-) <-> CoA + 2 oxidized ferredoxin + 2-oxoglutarate in the intracellular. 2-oxoglutarate:ferredoxin oxidoreductase (decarboxylating) (EC 1.2.7.3), encoded by HFMG94VAA_3678.